Cardiolipin Biosynthesis CL(8:0/12:0/13:0/14:0) (SMP0227019)

Organism: Homo sapiens
Category: Metabolite Pathway / Metabolic

Description
Cardiolipin (CL) is an important component of the inner mitochondrial membrane where it constitutes about 20% of the total lipid composition. It is essential for the optimal function of numerous enzymes that are involved in mitochondrial energy metabolism (Wikipedia). Cardiolipin biosynthesis occurs mainly in the mitochondria, but there also exists an alternative synthesis route for CDP-diacylglycerol that takes place in the endoplasmic reticulum. This second route may supplement this pathway. All membrane-localized enzymes are coloured dark green in the image. First, dihydroxyacetone phosphate (or glycerone phosphate) from glycolysis is used by the cytosolic enzyme glycerol-3-phosphate dehydrogenase [NAD(+)] to synthesize sn-glycerol 3-phosphate. Second, the mitochondrial outer membrane enzyme glycerol-3-phosphate acyltransferase esterifies an acyl-group to the sn-1 position of sn-glycerol 3-phosphate to form 1-acyl-sn-glycerol 3-phosphate (lysophosphatidic acid or LPA). Third, the enzyme 1-acyl-sn-glycerol-3-phosphate acyltransferase converts LPA into phosphatidic acid (PA or 1,2-diacyl-sn-glycerol 3-phosphate) by esterifying an acyl-group to the sn-2 position of the glycerol backbone. PA is then transferred to the inner mitochondrial membrane to continue cardiolipin synthesis. Fourth, magnesium-dependent phosphatidate cytidylyltransferase catalyzes the conversion of PA into CDP-diacylglycerol. Fifth, CDP-diacylglycerol--glycerol-3-phosphate 3-phosphatidyltransferase synthesizes phosphatidylglycerophosphate (PGP). Sixth, phosphatidylglycerophosphatase and protein-tyrosine phosphatase dephosphorylates PGP to form phosphatidylglycerol (PG). Last, cardiolipin synthase catalyzes the synthesis of cardiolipin by transferring a phosphatidyl group from a second CDP-diacylglycerol to PG. It requires a divalent metal cation cofactor.

Reactions among these elements
1. Dihydroxyacetone phosphate + NADH => Glycerol 3-phosphate + NAD; catalysed by Glycerol-3-phosphate dehydrogenase [NAD(+)], cytoplasmic (GPD1)
2. Octanoyl-CoA + Glycerol 3-phosphate => Coenzyme A + LysoPA(8:0/0:0); catalysed by Glycerol-3-phosphate acyltransferase (GPAM)
3. LysoPA(8:0/0:0) + Lauroyl-CoA => Coenzyme A + PA(8:0/12:0); catalysed by 1-Acyl-sn-glycerol-3-phosphate acyltransferase epsilon

Proteins
Glycerol-3-phosphate dehydrogenase [NAD(+)], cytoplasmic (GPD1, P21695); 1-Acyl-sn-glycerol-3-phosphate acyltransferase epsilon (AGPAT5, Q9NUQ2); Phosphatidate cytidylyltransferase 2 (CDS2, O95674); CDP-diacylglycerol--glycerol-3-phosphate 3-phosphatidyltransferase, mitochondrial (PGS1, Q32NB8); Phosphatidylglycerophosphatase and protein-tyrosine phosphatase 1 (PTPMT1, Q8WUK0); Cardiolipin synthase (CRLS1, Q9UJA2); Glycerol-3-phosphate acyltransferase

Genes in the diagram
GPAM

Metabolites
Coenzyme A; Cytidine monophosphate; Cytidine triphosphate; Dihydroxyacetone phosphate; Glycerol 3-phosphate; Hydrogen Ion; Lauroyl-CoA; LysoPA(8:0/0:0); NAD; NADH; Octanoyl-CoA; PA(8:0/12:0); PG(16:0/16:0); Phosphate; Pyrophosphate; Water

References
PMID 16678169, PMID 21173190, PMID 22409430, PMID 16460752, PMID 24549054, PMID 7772607, PMID 14702039, PMID 17974005